One subsystem of iB21_1397 (pascalaldo/bigg_models_data), a genome-scale metabolic model of an organism or community that the file does not name: 6 reactions and 10 genes.

1. glutaminase, EC 1.4.1.13, 1.4.7.1, 3.5.1.2
   H2O + L-Glutamine -> Ammonium + L-Glutamate  (periplasm)
   Genes: B21_02750

2. glutamine synthetase, EC 6.3.1.2
   L-Glutamate + Ammonium + ATP -> Phosphate + ADP + H+ + L-Glutamine  (cytosol)
   Genes: B21_03704 or B21_01285

3. glutaminase, EC 1.4.1.13, 1.4.7.1, 3.5.1.2
   H2O + L-Glutamine -> Ammonium + L-Glutamate  (cytosol)
   Genes: B21_01770 or B21_00441 or B21_01492

4. Glutamate Decarboxylase, EC 4.1.1.15
   H+ + L-Glutamate -> 4-Aminobutanoate + CO2  (cytosol)
   Genes: B21_01464

5. glutamate dehydrogenase (NADP), EC 1.4.1.13, 1.4.1.3, 1.4.1.4
   H2O + NADP+ + L-Glutamate <-> H+ + Ammonium + 2-Oxoglutarate + NADPH  (cytosol)
   Genes: B21_01718

6. glutamate synthase (NADPH), EC 1.4.1.13
   NADPH + 2-Oxoglutarate + L-Glutamine + H+ -> NADP+ + 2 L-Glutamate  (cytosol)
   Genes: B21_03028 and B21_03029

Subsystem: Glutamate Metabolism